P2_E9 (Mvgnu/glyclact): Transport, ABC system
Organism: an organism or community that the file does not name
21 reactions and 18 genes.
The model file names no subsystems; reactions are grouped by the subsystem or pathway that their identifiers have in BiGG, VMH, KEGG or MetaCyc, so a group may be only a fragment of its pathway.

reaction | equation | compartment | EC | gene rule | PMID
GABA transport via ABC system  periplasm | 4-Aminobutanoate [periplasm] + ATP [cytosol] + H2O [cytosol] -> 4-Aminobutanoate [cytosol] + ADP [cytosol] + H+ [cytosol] + Phosphate [cytosol] | several | - | OECLPOMC_01343 and OECLPOMC_01346 and OECLPOMC_01347 and OECLPOMC_01348 | -
L Alaninylglutamate  LalaLglu  transport via ABC system  periplasm | L-alanine-L-glutamate [periplasm] + ATP [cytosol] + H2O [cytosol] -> L-alanine-L-glutamate [cytosol] + ADP [cytosol] + H+ [cytosol] + Phosphate [cytosol] | several | - | (OECLPOMC_00249 and OECLPOMC_00263 and OECLPOMC_01958) or (OECLPOMC_00249 and OECLPOMC_00263 and OECLPOMC_00919 and OECLPOMC_01958) | -
L Alaninylhistidine  Ala His  transport via ABC system  periplasm | L alaninylhistidine [periplasm] + ATP [cytosol] + H2O [cytosol] -> ADP [cytosol] + L alaninylhistidine [cytosol] + H+ [cytosol] + Phosphate [cytosol] | several | - | (OECLPOMC_00249 and OECLPOMC_00263 and OECLPOMC_01958) or (OECLPOMC_00249 and OECLPOMC_00263 and OECLPOMC_00919 and OECLPOMC_01958) | -
L Alaninylleucine  Ala Leu  transport via ABC system  periplasm | L alaninylleucine [periplasm] + ATP [cytosol] + H2O [cytosol] -> ADP [cytosol] + L alaninylleucine [cytosol] + H+ [cytosol] + Phosphate [cytosol] | several | - | (OECLPOMC_00249 and OECLPOMC_00263 and OECLPOMC_01958) or (OECLPOMC_00249 and OECLPOMC_00263 and OECLPOMC_00919 and OECLPOMC_01958) | -
L Alaninylthreonine  Ala thr  transport via ABC system  periplasm | L alaninylthreonine [periplasm] + ATP [cytosol] + H2O [cytosol] -> ADP [cytosol] + L alaninylthreonine [cytosol] + H+ [cytosol] + Phosphate [cytosol] | several | - | (OECLPOMC_00249 and OECLPOMC_00263 and OECLPOMC_01958) or (OECLPOMC_00249 and OECLPOMC_00263 and OECLPOMC_00919 and OECLPOMC_01958) | -
L Alaninyltryptophan  Ala Trp  transport via ABC system  periplasm | L alaninyltryptophan [periplasm] + ATP [cytosol] + H2O [cytosol] -> ADP [cytosol] + L alaninyltryptophan [cytosol] + H+ [cytosol] + Phosphate [cytosol] | several | - | (OECLPOMC_00249 and OECLPOMC_00263 and OECLPOMC_01958) or (OECLPOMC_00249 and OECLPOMC_00263 and OECLPOMC_00919 and OECLPOMC_01958) | -
Carnosine transport via ABC system  periplasm | ATP [cytosol] + L-Carnosine [periplasm] + H2O [cytosol] -> ADP [cytosol] + L-Carnosine [cytosol] + H+ [cytosol] + Phosphate [cytosol] | several | - | (OECLPOMC_00249 and OECLPOMC_00263 and OECLPOMC_01958) or (OECLPOMC_00249 and OECLPOMC_00263 and OECLPOMC_00919 and OECLPOMC_01958) | -
D lysine transport via ABC system  periplasm | ATP [cytosol] + H2O [cytosol] + D-Lysine [periplasm] -> ADP [cytosol] + H+ [cytosol] + D-Lysine [cytosol] + Phosphate [cytosol] | several | - | (OECLPOMC_00068 and OECLPOMC_01538) or (OECLPOMC_01282 and OECLPOMC_01916) or (OECLPOMC_01915 and OECLPOMC_01916) | -
Dimethyl sulfone transport via ABC system  periplasm | ATP [cytosol] + Dimethyl sulfone [periplasm] + H2O [cytosol] -> ADP [cytosol] + Dimethyl sulfone [cytosol] + H+ [cytosol] + Phosphate [cytosol] | several | - | (OECLPOMC_00649 and OECLPOMC_01122) or (OECLPOMC_01123 and OECLPOMC_01886) | -
D Ornithine transport via ABC system  periplasm | ATP [cytosol] + H2O [cytosol] + D-Ornithine [periplasm] -> ADP [cytosol] + H+ [cytosol] + D-Ornithine [cytosol] + Phosphate [cytosol] | several | - | OECLPOMC_01915 and OECLPOMC_01916 | -
L Glycinylglutamine  Gly Gln  transport via ABC system  periplasm | ATP [cytosol] + L glycinylglutamine [periplasm] + H2O [cytosol] -> ADP [cytosol] + L glycinylglutamine [cytosol] + H+ [cytosol] + Phosphate [cytosol] | several | - | (OECLPOMC_00249 and OECLPOMC_00263 and OECLPOMC_01958) or (OECLPOMC_00249 and OECLPOMC_00263 and OECLPOMC_00919 and OECLPOMC_01958) | -
L Glycinylglutamate  Gly Glu  transport via ABC system  periplasm | ATP [cytosol] + L glycinylglutamate [periplasm] + H2O [cytosol] -> ADP [cytosol] + L glycinylglutamate [cytosol] + H+ [cytosol] + Phosphate [cytosol] | several | - | (OECLPOMC_00249 and OECLPOMC_00263 and OECLPOMC_01958) or (OECLPOMC_00249 and OECLPOMC_00263 and OECLPOMC_00919 and OECLPOMC_01958) | -
L Glycinilglycine  Gly Gly  transport via ABC system  periplasm | ATP [cytosol] + Glycylglycine [periplasm] + H2O [cytosol] -> ADP [cytosol] + Glycylglycine [cytosol] + H+ [cytosol] + Phosphate [cytosol] | several | - | (OECLPOMC_00249 and OECLPOMC_00263 and OECLPOMC_01958) or (OECLPOMC_00249 and OECLPOMC_00263 and OECLPOMC_00919 and OECLPOMC_01958) | -
L Glycinylmethionine  Gly Met  transport via ABC system  periplasm | ATP [cytosol] + L Glycinylmethionine [periplasm] + H2O [cytosol] -> ADP [cytosol] + L Glycinylmethionine [cytosol] + H+ [cytosol] + Phosphate [cytosol] | several | - | (OECLPOMC_00249 and OECLPOMC_00263 and OECLPOMC_01958) or (OECLPOMC_00249 and OECLPOMC_00263 and OECLPOMC_00919 and OECLPOMC_01958) | -
L Glycinilphenylalanin  Gly Phe  transport via ABC system  periplasm | ATP [cytosol] + Glycylphenylalanine [periplasm] + H2O [cytosol] -> ADP [cytosol] + Glycylphenylalanine [cytosol] + H+ [cytosol] + Phosphate [cytosol] | several | - | (OECLPOMC_00249 and OECLPOMC_00263 and OECLPOMC_01958) or (OECLPOMC_00249 and OECLPOMC_00263 and OECLPOMC_00919 and OECLPOMC_01958) | -
L Glycinylserine  Gly Ser  transport via ABC system  periplasm | ATP [cytosol] + L glycinylserine [periplasm] + H2O [cytosol] -> ADP [cytosol] + L glycinylserine [cytosol] + H+ [cytosol] + Phosphate [cytosol] | several | - | (OECLPOMC_00249 and OECLPOMC_00263 and OECLPOMC_01958) or (OECLPOMC_00249 and OECLPOMC_00263 and OECLPOMC_00919 and OECLPOMC_01958) | -
L Histidinylglycine  His Gly  transport via ABC system  periplasm | ATP [cytosol] + H2O [cytosol] + L histidinylglycine [periplasm] -> ADP [cytosol] + H+ [cytosol] + L histidinylglycine [cytosol] + Phosphate [cytosol] | several | - | (OECLPOMC_00249 and OECLPOMC_00263 and OECLPOMC_01958) or (OECLPOMC_00249 and OECLPOMC_00263 and OECLPOMC_00919 and OECLPOMC_01958) | -
L Histidinylhistidine  His His  transport via ABC system  periplasm | ATP [cytosol] + H2O [cytosol] + L histidinylhistidine [periplasm] -> ADP [cytosol] + H+ [cytosol] + L histidinylhistidine [cytosol] + Phosphate [cytosol] | several | - | (OECLPOMC_00249 and OECLPOMC_00263 and OECLPOMC_01958) or (OECLPOMC_00249 and OECLPOMC_00263 and OECLPOMC_00919 and OECLPOMC_01958) | -
L leucylleucine  leuleu  transport via ABC system  periplasm | ATP [cytosol] + H2O [cytosol] + Leucylleucine [periplasm] -> ADP [cytosol] + H+ [cytosol] + Leucylleucine [cytosol] + Phosphate [cytosol] | several | - | (OECLPOMC_00249 and OECLPOMC_00263 and OECLPOMC_01958) or (OECLPOMC_00249 and OECLPOMC_00263 and OECLPOMC_00919 and OECLPOMC_01958) | -
Phenylacetaldehyde transport via ABC system  periplasm | ATP [cytosol] + H2O [cytosol] + Phenylacetaldehyde [periplasm] -> ADP [cytosol] + H+ [cytosol] + Phenylacetaldehyde [cytosol] + Phosphate [cytosol] | several | - | OECLPOMC_01066 | -
Phenyl ethylamine transport via ABC system  periplasm | ATP [cytosol] + H2O [cytosol] + Phenethylamine [periplasm] -> ADP [cytosol] + H+ [cytosol] + Phenethylamine [cytosol] + Phosphate [cytosol] | several | - | OECLPOMC_01066 | -